Vancomycin resistance - Enterococcus faecium ATCC 8459 = NRRL B-2354
KEGG pathway efm01502
Organism: Enterococcus faecium ATCC 8459 = NRRL B-2354 (Prokaryotes > Bacteria > Bacilli > Enterococcus)
Projected from a reference pathway through KEGG orthologs, so not all of it need apply to this organism.
Class: Human Diseases > Drug resistance: antimicrobial

## Genes
  M7W_400: D-alanine--D-alanine ligase [K01921; EC 6.3.2.4]
  M7W_404: Alanine racemase [K01775; EC 5.1.1.1]
  M7W_401: UDP-N-acetylmuramoylalanyl-D-glutamyl-2,6-diaminopimelate--D-alanyl-D-alanine ligase [K01929; EC 6.3.2.10]
  M7W_2107: Phospho-N-acetylmuramoyl-pentapeptide-transferas e [K01000; EC 2.7.8.13]
  M7W_2105: N-acetylglucosamine transferase [K02563; EC 2.4.1.227]
  M7W_1692: D-alanyl-D-alanine carboxypeptidase [K07260; EC 3.4.17.14]
